rBioNetDB (TheMEMOLab/SalmonMicrobialGenomeAtlas_SMGA): Wood-Ljungdahl Pathway
Organism: an organism or community that the file does not name
4 reactions.
The model file names no subsystems; reactions are grouped by the subsystem or pathway that their identifiers have in BiGG, VMH, KEGG or MetaCyc, so a group may be only a fragment of its pathway.

1. FDHfdx
   CO2 + Reduced ferredoxin <=> H+ + Oxidized ferredoxin + Formate  (cytosol)

2. HYDFDN2rfdx
   NADPH + H+ + Reduced ferredoxin <=> NADP+ + Oxidized ferredoxin + 2 Hydrogen  (cytosol)

3. HYDFDNrfdx
   H+ + NADH + Reduced ferredoxin <=> NAD+ + Oxidized ferredoxin + 2 Hydrogen  (cytosol)

4. MTHFRfdx
   3 H+ + 2 NADH + Oxidized ferredoxin + 5,10-Methylenetetrahydrofolate <=> 2 NAD+ + Reduced ferredoxin + 5-Methyltetrahydrofolate  (cytosol)